One subsystem of KBase model GCF_000068585.1, a genome-scale metabolic model of Chlamydia trachomatis L2/434/Bu: 21 reactions and 9 genes.
The model file names no subsystems; reactions are grouped by the subsystem or pathway that their identifiers have in BiGG, VMH, KEGG or MetaCyc, so a group may be only a fragment of its pathway.

1. Uroporphyrinogen I carboxy-lyase, EC 4.1.1.37
   4 H+ + UroporphyrinogenI ⇌ 4 CO2 + CoproporphyrinogenI  (cytosol)
   Genes: CTL0116

2. 5-aminolevulinate hydro-lyase (adding 5-aminolevulinate and cyclizing; porphobilinogen-forming), EC 4.2.1.24
   2 5-Aminolevulinate → 2 H2O + H+ + Porphobilinogen  (cytosol)
   Genes: CTL0001

3. porphobilinogen:(4-[2-carboxyethyl]-3-[carboxymethyl]pyrrol-2-yl)methyltransferase (hydrolysing), EC 2.5.1.61, 4.3.1.8
   H2O + 4 Porphobilinogen → 4 NH3 + Hydroxymethylbilane  (cytosol)
   Genes: CTL0551

4. Hydroxymethylbilane hydro-lyase(cyclizing), EC 4.2.1.75
   Hydroxymethylbilane → H2O + UroporphyrinogenIII  (cytosol)

5. Uroporphyrinogen-III carboxy-lyase, EC 4.1.1.37
   4 H+ + UroporphyrinogenIII ⇌ 4 CO2 + CoproporphyrinogenIII  (cytosol)
   Genes: CTL0116

6. coproporphyrinogen-III:S-adenosyl-L-methionine oxidoreductase(decarboxylating), EC 1.3.98.3, 1.3.99.22
   2 S-Adenosyl-L-methionine + CoproporphyrinogenIII ⇌ 2 CO2 + 2 L-Methionine + ProtoporphyrinogenIX + 2 5'-Deoxyadenosine  (cytosol)
   Genes: CTL0115

7. Protoporphyrinogen-IX:oxygen oxidoreductase, EC 1.3.3.4
   3 O2 + 2 ProtoporphyrinogenIX ⇌ 6 H2O + 2 Protoporphyrin  (cytosol)
   Genes: CTL0114

8. protoheme ferro-lyase (protoporphyrin-forming), EC 4.99.1.1
   Protoporphyrin + Fe2+ ⇌ Heme + 2 H+  (cytosol)
   Genes: CTL0746

9. S-Adenosyl-L-methionine:uroporphyrin-III C-methyltransferase, EC 2.1.1.107
   2 S-Adenosyl-L-methionine + UroporphyrinogenIII → 2 S-Adenosyl-homocysteine + H+ + Precorrin 2  (cytosol)

10. S-Adenosyl-L-methionine:uroporphyrin-III C-methyltransferase, EC 1.3.1.76
   NAD + Precorrin 2 → NADH + 2 H+ + Sirohydrochlorin  (cytosol)

11. S-Adenosyl-L-methionine:uroporphyrin-III C-methyltransferase, EC 4.99.1.4
   Sirohydrochlorin + Fe2+ → 2 H+ + Siroheme  (cytosol)

12. (S)-4-Amino-5-oxopentanoate 4,5-aminomutase, EC 5.4.3.8
   5-Aminolevulinate ⇌ L-Glutamate1-semialdehyde  (cytosol)
   Genes: CTL0462

13. L-glutamate-semialdehyde: NADP+ oxidoreductase(L-glutamyl-tRNA(Glu)-forming), EC 1.2.1.70
   NADPH + H+ + L-Glutamyl-tRNA-Glu ⇌ NADP + L-Glutamate1-semialdehyde + tRNA-Glu  (cytosol)
   Genes: CTL0031

14. L-Glutamate:tRNA(Glu) ligase (AMP-forming), EC 6.1.1.17, 6.1.1.24
   ATP + L-Glutamate + tRNA-Glu → PPi + AMP + H+ + L-Glutamyl-tRNA-Glu  (cytosol)
   Genes: CTL0705

15. Nicotinate-nucleotide:dimethylbenzimidazole phospho-D-ribosyltransferase, EC 2.4.2.21
   Nicotinate ribonucleotide + Dimethylbenzimidazole → H+ + Niacin + alpha-Ribazole 5'-phosphate  (cytosol)

16. alpha-ribazole 5-phosphate phosphatase, EC 3.1.3.73
   H2O + alpha-Ribazole 5'-phosphate → Phosphate + alpha-Ribazole  (cytosol)

17. Adenosylcobalamin 5'-phosphate synthase, EC 2.7.8.26
   alpha-Ribazole + Adenosylcobinamide-GDP → H+ + GMP + Calomide  (cytosol)

18. Fe(II):oxygen oxidoreductase, EC 1.16.3.1
   2 H2O + 4 fe3 → O2 + 4 H+ + 4 Fe2+  (cytosol)

19. ATP:cobinamide Cobeta-adenosyltransferase, EC 2.5.1.17
   ATP + H+ + Cobinamide → Triphosphate + Adenosyl cobinamide  (cytosol)

20. rxn04413, EC 2.7.1.156
   GTP + Adenosyl cobinamide → GDP + H+ + Adenosyl cobinamide phosphate  (cytosol)

21. Adenosyl cobinamide phosphate guanyltransferase, EC 2.7.7.62
   GTP + Adenosyl cobinamide phosphate → PPi + H+ + Adenosylcobinamide-GDP  (cytosol)

Subsystem: Porphyrin and chlorophyll metabolism